One subsystem of S98_minglc_871_04-11-2021 (andreas-wagner-uzh/community-assembly-2022), a genome-scale metabolic model of an organism or community that the file does not name: 3 reactions.
The model file names no subsystems; reactions are grouped by the subsystem or pathway that their identifiers have in BiGG, VMH, KEGG or MetaCyc, so a group may be only a fragment of its pathway.

1. rxn04669
   2 H+ + Hydroxybenzoquinone -> H2O + Chinone  (cytosol)

2. 4-aminobenzoate,NADPH:oxygen oxidoreductase (1-hydroxylating,
   NADPH + O2 + H+ + 4abz -> H2O + NADP + CO2 + p-Aminophenol  (cytosol)

3. rxn07626
   H2O + Terephthalate <-> Benzoate + H2CO3  (cytosol)

Subsystem: Aminobenzoate degradation